Pyruvate metabolism in Natronococcus occultus SP4
Subsystem of Path2Models BMID000000142326, a genome-scale metabolic model of Natronococcus occultus SP4. It holds 28 reactions and 50 genes.
The model assigns no subsystems; reactions are grouped by the KEGG pathway of their KEGG reaction, so a group may be only a fragment of its pathway. Arrows are two-way because the pipeline did not curate directions.

1. Acetyl-CoA:acetyl-CoA C-acetyltransferase, EC 2.3.1.16, 2.3.1.9
   CoA + acetoacetyl-CoA(4-) ⇌ 2 acetyl-CoA(4-)  (intracellular)
   Genes: NATOC_RS02620 [Natoc_0546] or NATOC_RS03660 [Natoc_0758] or NATOC_RS07285 [Natoc_1525] or NATOC_RS09345 [Natoc_1952] or NATOC_RS13905 [Natoc_2893] or NATOC_RS15315 [Natoc_3210]
   KEGG R00238

2. acetyl-CoA:enzyme N6-(dihydrolipoyl)lysine S-acetyltransferase, EC 2.3.1.12
   dihydrolipoylprotein + acetyl-CoA(4-) ⇌ CoA + [Dihydrolipoyllysine-residue acetyltransferase] S-acetyldihydrolipoyllysine  (intracellular)
   Genes: NATOC_RS04205 [Natoc_0874] or NATOC_RS18345 [Natoc_3844] or NATOC_RS00595 [Natoc_0124] or pdhA [Natoc_0458] or NATOC_RS04185 [Natoc_0870] or NATOC_RS04190 [Natoc_0871] or NATOC_RS04275 [Natoc_0890] or NATOC_RS04280 [Natoc_0891] or NATOC_RS10450 [Natoc_2182] or NATOC_RS18340 [Natoc_3843] or NATOC_RS18350 [Natoc_3845] or pdhA [Natoc_3846]
   KEGG R02569

3. R03270, EC 1.2.4.1
   H(+) + [Dihydrolipoyllysine-residue acetyltransferase] S-acetyldihydrolipoyllysine + Thiamine diphosphate ⇌ 2-Hydroxyethyl-ThPP + Enzyme N6-(lipoyl)lysine  (intracellular)
   Genes: pdhA [Natoc_0458] or NATOC_RS04185 [Natoc_0870] or NATOC_RS04190 [Natoc_0871] or NATOC_RS04275 [Natoc_0890] or NATOC_RS04280 [Natoc_0891] or NATOC_RS18350 [Natoc_3845] or pdhA [Natoc_3846] or NATOC_RS00595 [Natoc_0124] or NATOC_RS04205 [Natoc_0874] or NATOC_RS10450 [Natoc_2182] or NATOC_RS18340 [Natoc_3843] or NATOC_RS18345 [Natoc_3844]
   KEGG R03270

4. pyruvate:thiamin diphosphate acetaldehydetransferase (decarboxylating), EC 1.2.4.1, 2.2.1.6, 4.1.1.1
   H(+) + H(+) + pyruvate + Thiamine diphosphate ⇌ CO(2) + 2-Hydroxyethyl-ThPP  (intracellular)
   Genes: pdhA [Natoc_0458] or NATOC_RS04185 [Natoc_0870] or NATOC_RS04190 [Natoc_0871] or NATOC_RS04275 [Natoc_0890] or NATOC_RS04280 [Natoc_0891] or NATOC_RS18350 [Natoc_3845] or pdhA [Natoc_3846] or NATOC_RS05320 [Natoc_1109] or ilvN [Natoc_2725] or ilvB [Natoc_2726] or NATOC_RS20540 [Natoc_4297] or NATOC_RS00595 [Natoc_0124] or NATOC_RS04205 [Natoc_0874] or NATOC_RS10450 [Natoc_2182] or NATOC_RS18340 [Natoc_3843] or NATOC_RS18345 [Natoc_3844]
   KEGG R00014

5. ATP:oxaloacetate carboxy-lyase (transphosphorylating;phosphoenolpyruvate-forming), EC 4.1.1.49
   CO(2) + ADP + phosphoenolpyruvate ⇌ ATP + oxaloacetate  (intracellular)
   Genes: NATOC_RS07890 [Natoc_1650] or ppc [Natoc_1416]
   KEGG R00341

6. (S)-malate:NAD+ oxidoreductase, EC 1.1.1.299, 1.1.1.37, 1.1.1.38
   H(+) + NADH(2-) + oxaloacetate ⇌ NAD(+) + (S)-malate  (intracellular)
   Genes: mdh [Natoc_4026]
   KEGG R00342

7. (S)-malate hydro-lyase (fumarate-forming), EC 4.2.1.2
   H2O + fumarate(2-) ⇌ (S)-malate  (intracellular)
   Genes: NATOC_RS08145 [Natoc_1705]
   KEGG R01082

8. (S)-Malate:NADP+ oxidoreductase(oxaloacetate-decarboxylating), EC 1.1.1.38, 1.1.1.39, 1.1.1.40, 4.1.1.3
   CO(2) + pyruvate + NADPH ⇌ NADP(+) + (S)-malate  (intracellular)
   Genes: NATOC_RS06645 [Natoc_1392] or NATOC_RS20615 [Natoc_4313]
   KEGG R00216

9. (S)-Malate:(acceptor) oxidoreductase, EC 1.1.5.4, 1.1.99.16
   H(+) + FAD + (S)-malate ⇌ H(+) + FADH2 + oxaloacetate  (intracellular)
   Genes: NATOC_RS07395 [Natoc_1549]
   KEGG R01257

10. phosphate:oxaloacetate carboxy-lyase (adding phosphate;phosphoenolpyruvate-forming), EC 4.1.1.31
   H(+) + oxaloacetate + phosphate ⇌ CO(2) + H2O + phosphoenolpyruvate  (intracellular)
   Genes: ppc [Natoc_1416] or NATOC_RS07890 [Natoc_1650]
   KEGG R00345

11. (S)-malate:NAD+ oxidoreductase (decarboxylating), EC 1.1.1.38, 1.1.1.39, 1.1.1.40, 4.1.1.3
   NAD(+) + (S)-malate ⇌ NADH(2-) + CO(2) + pyruvate  (intracellular)
   Genes: NATOC_RS06645 [Natoc_1392] or NATOC_RS20615 [Natoc_4313]
   KEGG R00214

12. pyruvate:ferredoxin 2-oxidoreductase (CoA-acetylating), EC 1.2.7.-, 1.2.7.1
   H(+) + CO(2) + reduced ferredoxin + acetyl-CoA(4-) ⇌ CoA + oxidized ferredoxin + pyruvate  (intracellular)
   Genes: NATOC_RS00595 [Natoc_0124] or pdhA [Natoc_0458] or NATOC_RS04185 [Natoc_0870] or NATOC_RS04190 [Natoc_0871] or NATOC_RS04205 [Natoc_0874] or NATOC_RS04275 [Natoc_0890] or NATOC_RS04280 [Natoc_0891] or NATOC_RS10450 [Natoc_2182] or NATOC_RS18340 [Natoc_3843] or NATOC_RS18345 [Natoc_3844] or NATOC_RS18350 [Natoc_3845] or pdhA [Natoc_3846]
   KEGG R01196

13. ATP:pyruvate 2-O-phosphotransferase, EC 2.7.1.40
   pyruvate + ATP ⇌ H(+) + ADP + phosphoenolpyruvate  (intracellular)
   Genes: pyk [Natoc_0614] or ndk [Natoc_1781] or ppsA [Natoc_0609] or NATOC_RS19660 [Natoc_4099]
   KEGG R00200

14. ATP:pyruvate,water phosphotransferase, EC 2.7.9.2
   H2O + pyruvate + ATP ⇌ 2 H(+) + AMP + phosphoenolpyruvate + phosphate  (intracellular)
   Genes: ppsA [Natoc_0609] or NATOC_RS19660 [Natoc_4099] or pyk [Natoc_0614]
   KEGG R00199

15. NTP:pyruvate O2-phosphotransferase, EC 2.7.1.40
   pyruvate + ribonucleoside triphosphate ⇌ ribonucleoside diphosphate + phosphoenolpyruvate  (intracellular)
   Genes: pyk [Natoc_0614] or ppsA [Natoc_0609] or NATOC_RS19660 [Natoc_4099]
   KEGG R02320

16. GTP:oxaloacetate carboxy-lyase (adding GTP;phosphoenolpyruvate-forming), EC 4.1.1.32
   H(+) + oxaloacetate + GTP ⇌ CO(2) + GDP(2-) + phosphoenolpyruvate  (intracellular)
   Genes: ppc [Natoc_1416] or NATOC_RS07890 [Natoc_1650]
   KEGG R00431

17. ITP:oxaloacetate carboxy-lyase (adding ITP; phosphoenolpyruvate-forming), EC 4.1.1.32, 4.1.1.49
   H(+) + CO(2) + phosphoenolpyruvate + IDP ⇌ ITP(3-) + oxaloacetate  (intracellular)
   Genes: ppc [Natoc_1416] or NATOC_RS07890 [Natoc_1650]
   KEGG R00726

18. (S)-malate:NADP+ oxidoreductase, EC 1.1.1.299, 1.1.1.82
   H(+) + oxaloacetate + NADPH ⇌ NADP(+) + (S)-malate  (intracellular)
   Genes: mdh [Natoc_4026]
   KEGG R00343

19. Acetyl-CoA:formate C-acetyltransferase, EC 1.97.1.4, 2.3.1.54
   CoA + pyruvate ⇌ acetyl-CoA(4-) + formate  (intracellular)
   Genes: NATOC_RS00595 [Natoc_0124] or pdhA [Natoc_0458] or NATOC_RS04185 [Natoc_0870] or NATOC_RS04190 [Natoc_0871] or NATOC_RS04205 [Natoc_0874] or NATOC_RS04275 [Natoc_0890] or NATOC_RS04280 [Natoc_0891] or NATOC_RS10450 [Natoc_2182] or NATOC_RS18340 [Natoc_3843] or NATOC_RS18345 [Natoc_3844] or NATOC_RS18350 [Natoc_3845] or pdhA [Natoc_3846]
   KEGG R00212

20. acetyl-CoA:3-methyl-2-oxobutanoate C-acetyltransferase (thioester-hydrolysing, carboxymethyl-forming), EC 2.3.3.13, 4.1.3.12
   H2O + acetyl-CoA(4-) + 3-methyl-2-oxobutanoate ⇌ H(+) + CoA + (2S)-2-isopropylmalate(2-)  (intracellular)
   Genes: NATOC_RS13090 [Natoc_2727]
   KEGG R01213

21. acetyl adenylate:CoA acetyltransferase, EC 6.2.1.1
   H(+) + AMP + acetyl-CoA(4-) ⇌ CoA + acetyl AMP  (intracellular)
   Genes: NATOC_RS02870 [Natoc_0597] or acs [Natoc_1125] or acs [Natoc_1127] or NATOC_RS07130 [Natoc_1494] or NATOC_RS17355 [Natoc_3629]
   KEGG R00236

22. ATP:acetate adenylyltransferase, EC 6.2.1.1
   H(+) + acetate + ATP ⇌ diphosphate(3-) + acetyl AMP  (intracellular)
   Genes: NATOC_RS02870 [Natoc_0597] or acs [Natoc_1125] or acs [Natoc_1127] or NATOC_RS07130 [Natoc_1494] or NATOC_RS17355 [Natoc_3629]
   KEGG R00316

23. Acetyl-CoA:carbon-dioxide ligase (ADP-forming), EC 6.4.1.2
   H(+) + malonyl-CoA(5-) + ADP + phosphate ⇌ acetyl-CoA(4-) + ATP + bicarbonate  (intracellular)
   Genes: NATOC_RS06910 [Natoc_1449]
   KEGG R00742

24. Acetate:CoA ligase (ADP-forming), EC 6.2.1.13
   CoA + acetate + ATP ⇌ acetyl-CoA(4-) + ADP + phosphate  (intracellular)
   Genes: NATOC_RS02870 [Natoc_0597] or acs [Natoc_1125] or acs [Natoc_1127] or NATOC_RS07130 [Natoc_1494] or NATOC_RS17355 [Natoc_3629]
   KEGG R00229

25. enzyme N6-(dihydrolipoyl)lysine:NAD+ oxidoreductase, EC 1.8.1.4
   H(+) + NADH(2-) + Enzyme N6-(lipoyl)lysine ⇌ dihydrolipoylprotein + NAD(+)  (intracellular)
   Genes: NATOC_RS00595 [Natoc_0124] or NATOC_RS10450 [Natoc_2182] or NATOC_RS18340 [Natoc_3843] or NATOC_RS04210 [Natoc_0875] or NATOC_RS04215 [Natoc_0876] or NATOC_RS17155 [Natoc_3587] or NATOC_RS17160 [Natoc_3588] or pdhA [Natoc_0458] or NATOC_RS04185 [Natoc_0870] or NATOC_RS04190 [Natoc_0871] or NATOC_RS04205 [Natoc_0874] or NATOC_RS04275 [Natoc_0890] or NATOC_RS04280 [Natoc_0891] or NATOC_RS18345 [Natoc_3844] or NATOC_RS18350 [Natoc_3845] or pdhA [Natoc_3846]
   KEGG R07618

26. (R)-S-Lactoylglutathione methylglyoxal-lyase (isomerizing), EC 4.4.1.5
   methylglyoxal + glutathione ⇌ (R)-S-lactoylglutathionate(1-)  (intracellular)
   Genes: NATOC_RS06425 [Natoc_1347] or NATOC_RS20595 [Natoc_4309]
   KEGG R02530

27. Acetyl phosphate phosphohydrolase, EC 3.6.1.7
   H2O + acetyl phosphate(2-) ⇌ H(+) + acetate + phosphate  (intracellular)
   Genes: NATOC_RS06500 [Natoc_1362]
   KEGG R00317

28. Succinate:ubiquinone oxidoreductase, EC 1.3.5.1
   succinate(2-) + Ubiquinone ⇌ Ubiquinol + fumarate(2-)  (intracellular)
   Genes: NATOC_RS05545 [Natoc_1156] or NATOC_RS05550 [Natoc_1157] or NATOC_RS05555 [Natoc_1158] or sdhC [Natoc_1159] or NATOC_RS05600 [Natoc_1167]
   KEGG R02164

Genes: pdhA, NATOC_RS04185, NATOC_RS04190, NATOC_RS04275, NATOC_RS04280, NATOC_RS18350, NATOC_RS05320, ilvN, ilvB, NATOC_RS20540, NATOC_RS00595, NATOC_RS04205, NATOC_RS10450, NATOC_RS18340, NATOC_RS18345, pyk, ndk, ppsA, NATOC_RS19660, NATOC_RS04210, NATOC_RS04215, NATOC_RS17155, NATOC_RS17160, NATOC_RS07890, ppc, NATOC_RS08145, mdh, NATOC_RS02620, NATOC_RS03660, NATOC_RS07285, NATOC_RS09345, NATOC_RS13905, NATOC_RS15315, NATOC_RS13090, NATOC_RS06425, NATOC_RS20595, NATOC_RS06645, NATOC_RS20615, NATOC_RS07395, NATOC_RS02870, acs, NATOC_RS07130, NATOC_RS17355, NATOC_RS06500, NATOC_RS06910, NATOC_RS05545, NATOC_RS05550, NATOC_RS05555, sdhC, NATOC_RS05600